Cardiolipin Biosynthesis CL(18:4(6Z,9Z,12Z,15Z)/18:1(9Z)/20:5(5Z,8Z,11Z,14Z,17Z)/16:0) (SMP0660355)

Organism: Rattus norvegicus
Category: Metabolite Pathway / Metabolic
Propagated by homology from S

Description:
Cardiolipin (CL) is an important component of the inner mitochondrial membrane where it constitutes about 20% of the total lipid composition. It is essential for the optimal function of numerous enzymes that are involved in mitochondrial energy metabolism (Wikipedia). Cardiolipin biosynthesis occurs mainly in the mitochondria, but there also exists an alternative synthesis route for CDP-diacylglycerol that takes place in the endoplasmic reticulum. This second route may supplement this pathway. All membrane-localized enzymes are coloured dark green in the image. First, dihydroxyacetone phosphate (or glycerone phosphate) from glycolysis is used by the cytosolic enzyme glycerol-3-phosphate dehydrogenase [NAD(+)] to synthesize sn-glycerol 3-phosphate. Second, the mitochondrial outer membrane enzyme glycerol-3-phosphate acyltransferase esterifies an acyl-group to the sn-1 position of sn-glycerol 3-phosphate to form 1-acyl-sn-glycerol 3-phosphate (lysophosphatidic acid or LPA). Third, the enzyme 1-acyl-sn-glycerol-3-phosphate acyltransferase converts LPA into phosphatidic acid (PA or 1,2-diacyl-sn-glycerol 3-phosphate) by esterifying an acyl-group to the sn-2 position of the glycerol backbone. PA is then transferred to the inner mitochondrial membrane to continue cardiolipin synthesis. Fourth, magnesium-dependent phosphatidate cytidylyltransferase catalyzes the conversion of PA into CDP-diacylglycerol. Fifth, CDP-diacylglycerol--glycerol-3-phosphate 3-phosphatidyltransferase synthesizes phosphatidylglycerophosphate (PGP). Sixth, phosphatidylglycerophosphatase and protein-tyrosine phosphatase dephosphorylates PGP to form phosphatidylglycerol (PG). Last, cardiolipin synthase catalyzes the synthesis of cardiolipin by transferring a phosphatidyl group from a second CDP-diacylglycerol to PG. It requires a divalent metal cation cofactor.

References:
PMID 15057822, PMID 22673903, PMID 15489334, PMID 15632090